CL_bin_30_pep (JianfengLiu1/Biohydrogen_GEMs_iMeta): Transport, Inner Membrane
Organism: an organism or community that the file does not name
72 reactions and 42 genes.
The model file names no subsystems; reactions are grouped by the subsystem or pathway that their identifiers have in BiGG, VMH, KEGG or MetaCyc, so a group may be only a fragment of its pathway.

1. 1,2 diacylglycerol transport via flipping (periplasm to cytoplasm, n-C12:0)
   1,2-Diacyl-sn-glycerol (didodecanoyl, n-C12:0) [periplasm] => 1,2-Diacyl-sn-glycerol (didodecanoyl, n-C12:0) [cytosol]

2. 1,2 diacylglycerol transport via flipping (periplasm to cytoplasm, n-C14:0)
   1,2-Diacyl-sn-glycerol (ditetradecanoyl, n-C14:0) [periplasm] => 1,2-Diacyl-sn-glycerol (ditetradecanoyl, n-C14:0) [cytosol]

3. 1,2 diacylglycerol transport via flipping (periplasm to cytoplasm, n-C16:0)
   1,2-Diacyl-sn-glycerol (dihexadecanoyl, n-C16:0) [periplasm] => 1,2-Diacyl-sn-glycerol (dihexadecanoyl, n-C16:0) [cytosol]

4. 1,2 diacylglycerol transport via flipping (periplasm to cytoplasm, n-C18:0)
   1,2-Diacyl-sn-glycerol (dioctadecanoyl, n-C18:0) [periplasm] => 1,2-Diacyl-sn-glycerol (dioctadecanoyl, n-C18:0) [cytosol]

5. 1,2 diacylglycerol transport via flipping (periplasm to cytoplasm, n-C18:1)
   1,2-Diacyl-sn-glycerol (dioctadec-11-enoyl, n-C18:1) [periplasm] => 1,2-Diacyl-sn-glycerol (dioctadec-11-enoyl, n-C18:1) [cytosol]

6. P-aminobenzoyl glutamate:H+ symporter
   4-aminobenzoyl-glutamate [periplasm] + H+ [periplasm] => 4-aminobenzoyl-glutamate [cytosol] + H+ [cytosol]
   Genes: CL_bin_30_GM002074

7. N-acetylmuramate transport via PEP:Pyr PTS (periplasm)
   N-Acetylmuramate [periplasm] + Phosphoenolpyruvate [cytosol] => N-acetylmuramate 6-phosphate [cytosol] + Pyruvate [cytosol]
   Genes: CL_bin_30_GM000653 and CL_bin_30_GM001406

8. Adenine transport via proton symport (reversible) (periplasm)
   Adenine [periplasm] + H+ [periplasm] => Adenine [cytosol] + H+ [cytosol]
   Genes: CL_bin_30_GM001266

9. AEP transport via ABC system periplasm
   2-Aminoethylphosphonate [periplasm] + ATP [cytosol] + H2O [cytosol] => 2-Aminoethylphosphonate [cytosol] + ADP [cytosol] + H+ [cytosol] + Phosphate [cytosol]
   Genes: CL_bin_30_GM001801 and CL_bin_30_GM002052

10. D-alanyl-D-alanine (DalaDala) transport via ABC system (periplasm)
   D-Alanyl-D-alanine [periplasm] + ATP [cytosol] + H2O [cytosol] => ADP [cytosol] + D-Alanyl-D-alanine [cytosol] + H+ [cytosol] + Phosphate [cytosol]
   Genes: CL_bin_30_GM000391 or CL_bin_30_GM001272 or (CL_bin_30_GM000391 and CL_bin_30_GM001271)

11. Arginine/agmatine antiport (periplasm)
   Agmatine [cytosol] + L-Arginine [periplasm] <=> Agmatine [periplasm] + L-Arginine [cytosol]

12. L-aspartate transport in via proton symport (periplasm)
   L-Aspartate [periplasm] + H+ [periplasm] => L-Aspartate [cytosol] + H+ [cytosol]
   Genes: CL_bin_30_GM001621

13. L-aspartate uptake via facillitated diffusion
   L-Aspartate [periplasm] <=> L-Aspartate [cytosol]

14. Butanol transport via proton symport (periplasm)
   Butanol [periplasm] + H+ [periplasm] => Butanol [cytosol] + H+ [cytosol]

15. Cellobiose transport via PEPPyr PTS
   Cellobiose [extracellular space] + Phosphoenolpyruvate [cytosol] => 6-Phospho-beta-D-glucosyl-(1,4)-D-glucose [cytosol] + Pyruvate [cytosol]
   Genes: CL_bin_30_GM000746 or CL_bin_30_GM001406 or (CL_bin_30_GM000746 and CL_bin_30_GM001406)

16. L-Cysteinylglycine (Cys-Gly) transport via ABC system (periplasm)
   ATP [cytosol] + Cys Gly [periplasm] + H2O [cytosol] => ADP [cytosol] + Cys Gly [cytosol] + H+ [cytosol] + Phosphate [cytosol]
   Genes: CL_bin_30_GM000391 or CL_bin_30_GM001272 or (CL_bin_30_GM000391 and CL_bin_30_GM001271)

17. Choline transport via ABC system (periplasm)
   ATP [cytosol] + Choline [periplasm] + H2O [cytosol] => ADP [cytosol] + Choline [cytosol] + H+ [cytosol] + Phosphate [cytosol]
   Genes: CL_bin_30_GM000583

18. Choline  sodium cotransport
   Choline [periplasm] + Sodium [periplasm] => Choline [cytosol] + Sodium [cytosol]
   Genes: CL_bin_30_GM001228

19. CO2 transporter via diffusion (periplasm)
   CO2 [periplasm] <=> CO2 [cytosol]
   Genes: none (spontaneous)

20. Cytosine transport in via proton symport (periplasm)
   Cytosine [periplasm] + H+ [periplasm] => Cytosine [cytosol] + H+ [cytosol]
   Genes: CL_bin_30_GM000036

21. Co transport via diffusion (periplasm to cytosol)
   Carbon monoxide [periplasm] <=> Carbon monoxide [cytosol]
   Genes: none (spontaneous)

22. D-alanine transport via ABC peptide transporter
   D-Alanine [periplasm] + ATP [cytosol] + H2O [cytosol] => ADP [cytosol] + D-Alanine [cytosol] + H+ [cytosol] + Phosphate [cytosol]
   Genes: CL_bin_30_GM001513

23. Ethanol reversible transport via diffusion (periplasm)
   Ethanol [periplasm] <=> Ethanol [cytosol]
   Genes: none (spontaneous)

24. Iron (II) transport via ABC system (GTP) (periplasm)
   Fe2+ [periplasm] + GTP [cytosol] + H2O [cytosol] => Fe2+ [cytosol] + GDP [cytosol] + H+ [cytosol] + Phosphate [cytosol]
   Genes: CL_bin_30_GM001871

25. Iron (III) transport via ABC system (GTP) (periplasm)
   Iron (Fe3+) [periplasm] + GTP [cytosol] + H2O [cytosol] => Iron (Fe3+) [cytosol] + GDP [cytosol] + H+ [cytosol] + Phosphate [cytosol]
   Genes: CL_bin_30_GM001871

26. Fructose transport via PEP:Pyr PTS (f6p generating) (periplasm)
   D-Fructose [periplasm] + Phosphoenolpyruvate [cytosol] => D-Fructose 6-phosphate [cytosol] + Pyruvate [cytosol]
   Genes: (CL_bin_30_GM001146 and CL_bin_30_GM001147) or (CL_bin_30_GM001147 and CL_bin_30_GM001406) or (CL_bin_30_GM001146 and CL_bin_30_GM001147 and CL_bin_30_GM001406)

27. D-fructose transport via PEP:Pyr PTS (periplasm)
   D-Fructose [periplasm] + Phosphoenolpyruvate [cytosol] => D-Fructose 1-phosphate [cytosol] + Pyruvate [cytosol]
   Genes: CL_bin_30_GM001406

28. Sn-glycerol-3-phosphocholine transport via ABC system (periplasm)
   ATP [cytosol] + Sn-Glycero-3-phosphocholine [periplasm] + H2O [cytosol] => ADP [cytosol] + Sn-Glycero-3-phosphocholine [cytosol] + H+ [cytosol] + Phosphate [cytosol]
   Genes: CL_bin_30_GM000107 or CL_bin_30_GM002439

29. Sn-glycerol-3-phosphoglycerol transport via ABC system (periplasm)
   ATP [cytosol] + Glycerophosphoglycerol [periplasm] + H2O [cytosol] => ADP [cytosol] + Glycerophosphoglycerol [cytosol] + H+ [cytosol] + Phosphate [cytosol]
   Genes: CL_bin_30_GM000107 or CL_bin_30_GM002439

30. Sn-glycerol-3-phosphoethanolamine transport via ABC system (periplasm)
   ATP [cytosol] + Sn-Glycero-3-phospho-1-inositol [periplasm] + H2O [cytosol] => ADP [cytosol] + Sn-Glycero-3-phospho-1-inositol [cytosol] + H+ [cytosol] + Phosphate [cytosol]
   Genes: CL_bin_30_GM000107 or CL_bin_30_GM002439

31. Sn-glycerol-3-phosphoserine transport via ABC system (periplasm)
   ATP [cytosol] + Glycerophosphoserine [periplasm] + H2O [cytosol] => ADP [cytosol] + Glycerophosphoserine [cytosol] + H+ [cytosol] + Phosphate [cytosol]
   Genes: CL_bin_30_GM000107 or CL_bin_30_GM002439

32. D-galactose transport via ABC system (periplasm), EC 3.6.3.17
   ATP [cytosol] + D-Galactose [periplasm] + H2O [cytosol] => ADP [cytosol] + D-Galactose [cytosol] + H+ [cytosol] + Phosphate [cytosol]
   Genes: CL_bin_30_GM000694 or CL_bin_30_GM000948 or CL_bin_30_GM001085 or CL_bin_30_GM001371 or (CL_bin_30_GM000866 and CL_bin_30_GM001371)

33. D-gluconate transport via proton symport, reversible (periplasm)
   D-Gluconate [periplasm] + H+ [periplasm] => D-Gluconate [cytosol] + H+ [cytosol]
   Genes: CL_bin_30_GM000168

34. D-glucuronate transport via proton symport, reversible (periplasm)
   D-Glucuronate [periplasm] + H+ [periplasm] => D-Glucuronate [cytosol] + H+ [cytosol]

35. D-glucose transport via ABC system (periplasm), EC 3.6.3.17
   ATP [cytosol] + D-Glucose [periplasm] + H2O [cytosol] => ADP [cytosol] + D-Glucose [cytosol] + H+ [cytosol] + Phosphate [cytosol]
   Genes: CL_bin_30_GM000694 or CL_bin_30_GM000948 or CL_bin_30_GM001085

36. D-glucose transport via PEP:Pyr PTS (periplasm)
   D-Glucose [periplasm] + Phosphoenolpyruvate [cytosol] => D-Glucose 6-phosphate [cytosol] + Pyruvate [cytosol]
   Genes: CL_bin_30_GM000653 or (CL_bin_30_GM000653 and CL_bin_30_GM001130) or (CL_bin_30_GM000653 and CL_bin_30_GM001406) or (CL_bin_30_GM001146 and CL_bin_30_GM001147) or (CL_bin_30_GM001147 and CL_bin_30_GM001406) or (CL_bin_30_GM001146 and CL_bin_30_GM001147 and CL_bin_30_GM001406)

37. L-glutamate transport via proton symport, reversible (periplasm)
   L-Glutamate [periplasm] + H+ [periplasm] => L-Glutamate [cytosol] + H+ [cytosol]
   Genes: CL_bin_30_GM001621

38. Glycerol transport via channel (periplasm)
   Glycerol [cytosol] <=> Glycerol [periplasm]
   Genes: none (spontaneous)

39. Guanine transport in via proton symport (periplasm)
   Guanine [periplasm] + H+ [periplasm] => Guanine [cytosol] + H+ [cytosol]
   Genes: CL_bin_30_GM001266

40. H2O transport via diffusion (periplasm)
   H2O [periplasm] <=> H2O [cytosol]
   Genes: none (spontaneous)

41. Hydrogen transport diffusion (periplasm)
   Hydrogen [periplasm] <=> Hydrogen [cytosol]
   Genes: none (spontaneous)

42. Hypoxanthine transport in via proton symport (periplasm)
   H+ [periplasm] + Hypoxanthine [periplasm] => H+ [cytosol] + Hypoxanthine [cytosol]
   Genes: CL_bin_30_GM001266

43. L-leucine transport via ABC system (periplasm)
   ATP [cytosol] + H2O [cytosol] + L-Leucine [periplasm] => ADP [cytosol] + H+ [cytosol] + L-Leucine [cytosol] + Phosphate [cytosol]
   Genes: CL_bin_30_GM001513 or (CL_bin_30_GM001513 and CL_bin_30_GM001515) or (CL_bin_30_GM001512 and CL_bin_30_GM001513 and CL_bin_30_GM001514)

44. Methanol reversible transport via diffusion (periplasm)
   Methanol [periplasm] <=> Methanol [cytosol]
   Genes: none (spontaneous)

45. Mannitol transport via PEP:Pyr PTS (periplasm)
   D-Mannitol [periplasm] + Phosphoenolpyruvate [cytosol] => D-Mannitol 1-phosphate [cytosol] + Pyruvate [cytosol]
   Genes: CL_bin_30_GM000497 or CL_bin_30_GM001406 or (CL_bin_30_GM000497 and CL_bin_30_GM001406)

46. Phosphatidate transport via ABC system (n-C12:0, periplasm)
   ATP [cytosol] + H2O [cytosol] + 1,2-didodecanoyl-sn-glycerol 3-phosphate [cytosol] => ADP [cytosol] + H+ [cytosol] + 1,2-didodecanoyl-sn-glycerol 3-phosphate [periplasm] + Phosphate [cytosol]
   Genes: CL_bin_30_GM000206 or CL_bin_30_GM000465

47. Phosphatidate transport via ABC system (n-C14:0, periplasm)
   ATP [cytosol] + H2O [cytosol] + 1,2-ditetradecanoyl-sn-glycerol 3-phosphate [cytosol] => ADP [cytosol] + H+ [cytosol] + 1,2-ditetradecanoyl-sn-glycerol 3-phosphate [periplasm] + Phosphate [cytosol]
   Genes: CL_bin_30_GM000206 or CL_bin_30_GM000465

48. Phosphatidate transport via ABC system (n-C16:0, periplasm)
   ATP [cytosol] + H2O [cytosol] + 1,2-dihexadecanoyl-sn-glycerol 3-phosphate [cytosol] => ADP [cytosol] + H+ [cytosol] + 1,2-dihexadecanoyl-sn-glycerol 3-phosphate [periplasm] + Phosphate [cytosol]
   Genes: CL_bin_30_GM000206 or CL_bin_30_GM000465

49. Phosphatidate transport via ABC system (n-C18:0, periplasm)
   ATP [cytosol] + H2O [cytosol] + 1,2-dioctadecanoyl-sn-glycerol 3-phosphate [cytosol] => ADP [cytosol] + H+ [cytosol] + 1,2-dioctadecanoyl-sn-glycerol 3-phosphate [periplasm] + Phosphate [cytosol]
   Genes: CL_bin_30_GM000206 or CL_bin_30_GM000465

50. Phosphatidate transport via ABC system (n-C18:1, periplasm)
   ATP [cytosol] + H2O [cytosol] + 1,2-dioctadec-11-enoyl-sn-glycerol 3-phosphate [cytosol] => ADP [cytosol] + H+ [cytosol] + 1,2-dioctadec-11-enoyl-sn-glycerol 3-phosphate [periplasm] + Phosphate [cytosol]
   Genes: CL_bin_30_GM000206 or CL_bin_30_GM000465

51. Phosphatidylglycerol transport via ABC system (n-C16:0, periplasm)
   ATP [cytosol] + H2O [cytosol] + Phosphatidylglycerol (dihexadecanoyl, n-C16:0) [cytosol] => ADP [cytosol] + H+ [cytosol] + Phosphatidylglycerol (dihexadecanoyl, n-C16:0) [periplasm] + Phosphate [cytosol]
   Genes: CL_bin_30_GM000206 or CL_bin_30_GM000465

52. Phosphatidylglycerol transport via ABC system (n-C18:0, periplasm)
   ATP [cytosol] + H2O [cytosol] + Phosphatidylglycerol (dioctadecanoyl, n-C18:0) [cytosol] => ADP [cytosol] + H+ [cytosol] + Phosphatidylglycerol (dioctadecanoyl, n-C18:0) [periplasm] + Phosphate [cytosol]
   Genes: CL_bin_30_GM000206 or CL_bin_30_GM000465

53. Phosphatidylglycerophosphate transport via ABC system (n-C16:0, periplasm)
   ATP [cytosol] + H2O [cytosol] + Phosphatidylglycerophosphate (dihexadecanoyl, n-C16:0) [cytosol] => ADP [cytosol] + H+ [cytosol] + Phosphatidylglycerophosphate (dihexadecanoyl, n-C16:0) [periplasm] + Phosphate [cytosol]
   Genes: CL_bin_30_GM000206 or CL_bin_30_GM000465

54. Phosphatidylglycerophosphate transport via ABC system (n-C18:0, periplasm)
   ATP [cytosol] + H2O [cytosol] + Phosphatidylglycerophosphate (dioctadecanoyl, n-C18:0) [cytosol] => ADP [cytosol] + H+ [cytosol] + Phosphatidylglycerophosphate (dioctadecanoyl, n-C18:0) [periplasm] + Phosphate [cytosol]
   Genes: CL_bin_30_GM000206 or CL_bin_30_GM000465

55. Protoheme transport via ABC system (periplasm), EC 3.6.3.41
   ATP [cytosol] + H2O [cytosol] + Protoheme [cytosol] => ADP [cytosol] + H+ [cytosol] + Protoheme [periplasm] + Phosphate [cytosol]

56. Putrescine transport via ABC system (periplasm), EC 3.6.3.31
   ATP [cytosol] + H2O [cytosol] + Putrescine [periplasm] => ADP [cytosol] + H+ [cytosol] + Phosphate [cytosol] + Putrescine [cytosol]
   Genes: CL_bin_30_GM000281 or CL_bin_30_GM000649

57. Sulfite transport via ABC system (periplasm)
   ATP [cytosol] + H2O [cytosol] + Sulfite [periplasm] => ADP [cytosol] + H+ [cytosol] + Phosphate [cytosol] + Sulfite [cytosol]
   Genes: CL_bin_30_GM000281

58. L-threonine transport via ABC system (periplasm)
   ATP [cytosol] + H2O [cytosol] + L-Threonine [periplasm] => ADP [cytosol] + H+ [cytosol] + Phosphate [cytosol] + L-Threonine [cytosol]
   Genes: CL_bin_30_GM001513 or (CL_bin_30_GM001512 and CL_bin_30_GM001513 and CL_bin_30_GM001514)

59. Trehalose transport via PEP:Pyr PTS (periplasm), EC 2.7.1.69
   Phosphoenolpyruvate [cytosol] + Trehalose [periplasm] => Pyruvate [cytosol] + Alpha,alpha'-Trehalose 6-phosphate [cytosol]
   Genes: (CL_bin_30_GM000653 and CL_bin_30_GM001293) or (CL_bin_30_GM000653 and CL_bin_30_GM001406) or (CL_bin_30_GM000653 and CL_bin_30_GM001293 and CL_bin_30_GM001406)

60. Calcium transport via ABC system (periplasm), EC 3.6.3.8
   ATP [cytosol] + Calcium [cytosol] + H2O [cytosol] => ADP [cytosol] + Calcium [periplasm] + H+ [cytosol] + Phosphate [cytosol]

61. Calcium transport via ABC system (periplasm), EC 3.6.3.8
   ATP [cytosol] + Calcium [periplasm] + H2O [cytosol] => ADP [cytosol] + Calcium [cytosol] + H+ [cytosol] + Phosphate [cytosol]
   Genes: CL_bin_30_GM001265

62. Glycine betaine transport via ABC system (periplasm)
   ATP [cytosol] + Glycine betaine [periplasm] + H2O [cytosol] => ADP [cytosol] + Glycine betaine [cytosol] + H+ [cytosol] + Phosphate [cytosol]
   Genes: CL_bin_30_GM000583

63. Glycine betaine transport via proton antiport (periplasm)
   Glycine betaine [cytosol] + H+ [periplasm] => Glycine betaine [periplasm] + H+ [cytosol]

64. Betaine transport  sodium symport
   Glycine betaine [periplasm] + Sodium [periplasm] => Glycine betaine [cytosol] + Sodium [cytosol]
   Genes: CL_bin_30_GM001228

65. Glutathione export via ABC system (cytoplasm to periplasm)
   ATP [cytosol] + Reduced glutathione [cytosol] + H2O [cytosol] => ADP [cytosol] + Reduced glutathione [periplasm] + H+ [cytosol] + Phosphate [cytosol]
   Genes: CL_bin_30_GM000943

66. Reduced glutathione via ABC system (periplasm)
   ATP [cytosol] + Reduced glutathione [periplasm] + H2O [cytosol] => ADP [cytosol] + Reduced glutathione [cytosol] + H+ [cytosol] + Phosphate [cytosol]
   Genes: CL_bin_30_GM001268 and CL_bin_30_GM001269 and CL_bin_30_GM001270

67. Spermidine transport via ABC system (periplasm), EC 3.6.3.31
   ATP [cytosol] + H2O [cytosol] + Spermidine [periplasm] => ADP [cytosol] + H+ [cytosol] + Phosphate [cytosol] + Spermidine [cytosol]
   Genes: CL_bin_30_GM000281

68. Spermidine transport out via proton antiport (periplasm)
   H+ [periplasm] + Spermidine [cytosol] => H+ [cytosol] + Spermidine [periplasm]

69. Uracil transport in via proton symport (periplasm)
   H+ [periplasm] + Uracil [periplasm] => H+ [cytosol] + Uracil [cytosol]
   Genes: CL_bin_30_GM001436

70. Uracil export via facillitated diffusion (periplasm)
   Uracil [cytosol] => Uracil [periplasm]

71. L-valine transport via ABC system (periplasm)
   ATP [cytosol] + H2O [cytosol] + L-Valine [periplasm] => ADP [cytosol] + H+ [cytosol] + Phosphate [cytosol] + L-Valine [cytosol]
   Genes: CL_bin_30_GM001513 or (CL_bin_30_GM001513 and CL_bin_30_GM001515) or (CL_bin_30_GM001512 and CL_bin_30_GM001513 and CL_bin_30_GM001514)

72. L-valine transport out via proton antiport (periplasm)
   H+ [periplasm] + L-Valine [cytosol] => H+ [cytosol] + L-Valine [periplasm]

Genes: CL_bin_30_GM002074, CL_bin_30_GM000653, CL_bin_30_GM001406, CL_bin_30_GM001266, CL_bin_30_GM001801, CL_bin_30_GM002052, CL_bin_30_GM000391, CL_bin_30_GM001272, CL_bin_30_GM001271, CL_bin_30_GM001621, CL_bin_30_GM001265, CL_bin_30_GM000746, CL_bin_30_GM000583, CL_bin_30_GM001228, CL_bin_30_GM000036, CL_bin_30_GM001513, CL_bin_30_GM001871, CL_bin_30_GM001146, CL_bin_30_GM001147, CL_bin_30_GM000107, CL_bin_30_GM002439, CL_bin_30_GM000694, CL_bin_30_GM000948, CL_bin_30_GM001085, CL_bin_30_GM001371, CL_bin_30_GM000866, CL_bin_30_GM000168, CL_bin_30_GM001130, CL_bin_30_GM000943, CL_bin_30_GM001268, CL_bin_30_GM001269, CL_bin_30_GM001270, CL_bin_30_GM001515, CL_bin_30_GM001512, CL_bin_30_GM001514, CL_bin_30_GM000497, CL_bin_30_GM000206, CL_bin_30_GM000465, CL_bin_30_GM000281, CL_bin_30_GM000649, CL_bin_30_GM001293, CL_bin_30_GM001436